Path2Models BMID000000141404: Citrate cycle (TCA cycle)
Organism: Helicobacter pylori (strain B8)
19 reactions and 23 genes.
The model assigns no subsystems; reactions are grouped by the KEGG pathway of their KEGG reaction, so a group may be only a fragment of its pathway. Arrows are two-way because the pipeline did not curate directions.

reaction | equation | compartment | EC | gene rule | PMID
oxalosuccinate carboxy-lyase (2-oxoglutarate-forming) | H(+) + oxalatosuccinate(3-) <=> CO(2) + 2-oxoglutarate | intracellular | 1.1.1.41, 1.1.1.42, 4.1.1.- | HPB8_1597 or MetaCyc_GJAE_1625_MONOMER | -
2-oxoglutarate:ferredoxin oxidoreductase (decarboxylating) | 2 H(+) + CO(2) + 2 reduced ferredoxin + succinyl-CoA(5-) <=> CoA + 2 oxidized ferredoxin + 2-oxoglutarate | intracellular | 1.2.7.3 | HPB8_786 or HPB8_787 or HPB8_788 or HPB8_789 | -
Isocitrate:NAD+ oxidoreductase (decarboxylating) | NAD(+) + isocitrate(3-) <=> NADH(2-) + CO(2) + 2-oxoglutarate | intracellular | 1.1.1.286, 1.1.1.41 | HPB8_1597 | -
R00621 | 2 H(+) + 2-oxoglutarate + Thiamine diphosphate <=> CO(2) + 3-Carboxy-1-hydroxypropyl-ThPP | intracellular | 1.2.4.2 | HPB8_786 or HPB8_787 or HPB8_788 or HPB8_789 | -
R03316 | [Dihydrolipoyllysine-residue succinyltransferase] S-succinyldihydrolipoyllysine + Thiamine diphosphate <=> 3-Carboxy-1-hydroxypropyl-ThPP + Enzyme N6-(lipoyl)lysine | intracellular | 1.2.4.2 | HPB8_786 or HPB8_787 or HPB8_788 or HPB8_789 | -
enzyme N6-(dihydrolipoyl)lysine:NAD+ oxidoreductase | H(+) + NADH(2-) + Enzyme N6-(lipoyl)lysine <=> dihydrolipoylprotein + NAD(+) | intracellular | 1.8.1.4 | HPB8_786 or HPB8_787 or HPB8_788 or HPB8_789 or HPB8_393 or HPB8_394 or HPB8_395 or HPB8_396 | -
succinyl-CoA:enzyme N6-(dihydrolipoyl)lysine S-succinyltransferase | dihydrolipoylprotein + succinyl-CoA(5-) <=> CoA + [Dihydrolipoyllysine-residue succinyltransferase] S-succinyldihydrolipoyllysine | intracellular | 2.3.1.61 | HPB8_786 or HPB8_787 or HPB8_788 or HPB8_789 | -
acetyl-CoA:enzyme N6-(dihydrolipoyl)lysine S-acetyltransferase | dihydrolipoylprotein + acetyl-CoA(4-) <=> CoA + [Dihydrolipoyllysine-residue acetyltransferase] S-acetyldihydrolipoyllysine | intracellular | 2.3.1.12 | HPB8_393 or HPB8_394 or HPB8_395 or HPB8_396 | -
R03270 | H(+) + [Dihydrolipoyllysine-residue acetyltransferase] S-acetyldihydrolipoyllysine + Thiamine diphosphate <=> 2-Hydroxyethyl-ThPP + Enzyme N6-(lipoyl)lysine | intracellular | 1.2.4.1 | HPB8_393 or HPB8_394 or HPB8_395 or HPB8_396 | -
pyruvate:thiamin diphosphate acetaldehydetransferase (decarboxylating) | H(+) + H(+) + pyruvate + Thiamine diphosphate <=> CO(2) + 2-Hydroxyethyl-ThPP | intracellular | 1.2.4.1, 2.2.1.6, 4.1.1.1 | HPB8_393 or HPB8_394 or HPB8_395 or HPB8_396 | -
pyruvate:ferredoxin 2-oxidoreductase (CoA-acetylating) | H(+) + CO(2) + reduced ferredoxin + acetyl-CoA(4-) <=> CoA + oxidized ferredoxin + pyruvate | intracellular | 1.2.7.-, 1.2.7.1 | HPB8_393 or HPB8_394 or HPB8_395 or HPB8_396 or MetaCyc_GJAE_400_MONOMER or MetaCyc_GJAE_401_MONOMER or MetaCyc_GJAE_402_MONOMER or MetaCyc_GJAE_403_MONOMER | -
(S)-malate:NAD+ oxidoreductase | H(+) + NADH(2-) + oxaloacetate <=> NAD(+) + (S)-malate | intracellular | 1.1.1.299, 1.1.1.37, 1.1.1.38 | - | -
(S)-malate hydro-lyase (fumarate-forming) | H2O + fumarate(2-) <=> (S)-malate | intracellular | 4.2.1.2 | HPB8_154 or MetaCyc_GJAE_152_MONOMER | -
Isocitrate:NADP+ oxidoreductase | H(+) + oxalatosuccinate(3-) + NADPH <=> NADP(+) + isocitrate(3-) | intracellular | 1.1.1.42 | HPB8_1597 | -
isocitrate hydro-lyase (cis-aconitate-forming) | H2O + cis-aconitate(3-) <=> isocitrate(3-) | intracellular | 4.2.1.3 | HPB8_988 | -
citrate hydro-lyase (cis-aconitate-forming) | H2O + cis-aconitate(3-) <=> citrate | intracellular | 4.2.1.3, 4.2.1.4 | HPB8_988 or MetaCyc_GJAE_1010_MONOMER | -
acetyl-CoA:oxaloacetate C-acetyltransferase (thioester-hydrolysing) | H2O + acetyl-CoA(4-) + oxaloacetate <=> H(+) + CoA + citrate | intracellular | 2.3.3.1, 2.3.3.3, 4.1.3.7 | HPB8_1598 or MetaCyc_GJAE_1626_MONOMER | -
acetyl-CoA:oxaloacetate C-acetyltransferase [(pro-S)-carboxymethyl-forming, ADP-phosphorylating] | CoA + citrate + ATP <=> acetyl-CoA(4-) + oxaloacetate + ADP + phosphate | intracellular | 2.3.3.8, 4.1.3.6 | HPB8_1598 | -
Succinate:ubiquinone oxidoreductase | succinate(2-) + Ubiquinone <=> Ubiquinol + fumarate(2-) | intracellular | 1.3.5.1 | HPB8_1374 or HPB8_1375 or HPB8_1376 | -